output_pathwaytools_IAI1 (PaulineGHG/aucomana): sucrose degradation II (sucrose synthase)
Organism: an organism or community that the file does not name
4 reactions and 5 genes.

1. Fructokinase
   β-D-fructofuranose + ATP -> H+ + β-D-fructofuranose 6-phosphate + ADP  (cytosol)
   Genes: (ECIAI1_0394) or (ECIAI1_2427)

2. glucosephosphate isomerase
   D-glucopyranose 6-phosphate <-> β-D-fructofuranose 6-phosphate  (cytosol)
   Genes: ECIAI1_4250

3. glucose-1-phosphate uridylyltransferase
   α-D-glucopyranose 1-phosphate + H+ + UTP <-> UDP-α-D-glucose + diphosphate  (cytosol)
   Genes: ECIAI1_1256

4. phosphoglucomutase
   α-D-glucopyranose 1-phosphate <-> D-glucopyranose 6-phosphate  (cytosol)
   Genes: ECIAI1_0667

Genes: ECIAI1_0394, ECIAI1_2427, ECIAI1_1256, ECIAI1_4250, ECIAI1_0667